One subsystem of 895_or_mb1_mdr_rdr_dp_mb2_lib_bz_fix (JorgeAEP/JorgeEspejel_MasterThesis), a genome-scale metabolic model of an organism or community that the file does not name: 12 reactions and 11 genes.
The model file names no subsystems; reactions are grouped by the subsystem or pathway that their identifiers have in BiGG, VMH, KEGG or MetaCyc, so a group may be only a fragment of its pathway.

- D-Glucose 6-phosphate + NADP+ <-> 6-phospho-D-glucono-1,5-lactone + H+ + NADPH in the cytosol. Glucose 6-phosphate dehydrogenase (EC 1.1.1.363, 1.1.1.49), encoded by OKGECE_01300.
- 6-phospho-D-glucono-1,5-lactone + H2O -> 6-Phospho-D-gluconate + H+ in the cytosol. 6-phosphogluconolactonase (EC 3.1.1.31), encoded by OKGECE_01299.
- 6-Phospho-D-gluconate -> 2-Dehydro-3-deoxy-D-gluconate 6-phosphate + H2O in the cytosol. 6-phosphogluconate dehydratase (EC 4.2.1.12), encoded by OKGECE_01298.
- 2-Dehydro-3-deoxy-D-gluconate 6-phosphate -> Glyceraldehyde 3-phosphate + Pyruvate in the cytosol. 2-dehydro-3-deoxy-phosphogluconate aldolase (EC 4.1.2.14, 4.1.2.55), encoded by OKGECE_01296.
- Glyceraldehyde 3-phosphate + Sedoheptulose 7-phosphate <-> D-Erythrose 4-phosphate + D-Fructose 6-phosphate in the cytosol. Transaldolase (EC 2.2.1.2), encoded by OKGECE_00480.
- D-Erythrose 4-phosphate + D-Xylulose 5-phosphate <-> D-Fructose 6-phosphate + Glyceraldehyde 3-phosphate in the cytosol. Transketolase (EC 2.2.1.1), encoded by OKGECE_00479.
- Alpha-D-Ribose 5-phosphate + D-Xylulose 5-phosphate <-> Glyceraldehyde 3-phosphate + Sedoheptulose 7-phosphate in the cytosol. Transketolase (EC 2.2.1.1), encoded by OKGECE_00479.
- 6-Phospho-D-gluconate + NADP+ -> CO2 + NADPH + D-Ribulose 5-phosphate in the cytosol. Phosphogluconate dehydrogenase (EC 1.1.1.351, 1.1.1.44), encoded by OKGECE_00481.
- D-Ribulose 5-phosphate <-> D-Xylulose 5-phosphate in the cytosol. Ribulose 5-phosphate 3-epimerase (EC 5.1.3.1), encoded by OKGECE_03144.
- Alpha-D-Ribose 5-phosphate <-> D-Ribulose 5-phosphate in the cytosol. Ribose-5-phosphate isomerase (EC 5.3.1.6), encoded by OKGECE_00478 or OKGECE_02422.
- D-Glucose 6-phosphate <-> Beta D glucose 6 phosphate in the cytosol. Glucose 6 phosphate isomerase (EC 5.1.3.15, 5.3.1.9), encoded by OKGECE_02601.
- Beta D glucose 6 phosphate + NADP+ -> 6-phospho-D-glucono-1,5-lactone + H+ + NADPH in the cytosol. Beta-D-Glucose-6-phosphate NADP+ 1-oxoreductase (EC 1.1.1.363, 1.1.1.49), encoded by OKGECE_01300.

Subsystem: Pentose phosphate pathway